One subsystem of AGORA2 Clostridium butyricum 5521, a genome-scale metabolic model of Clostridium butyricum 5521, version 2.01: 26 reactions and 62 genes.

1. aldehyde dehydrogenase (aminoacetaldehyde, nad[c]), EC 1.2.1.3
   Aminoacetaldehyde + H2O + NAD+ <=> Glycine + 2 H+ + NADH  (cytosol)
   Genes: CBY_RS03150 or WP_003407218.1

2. (R)-Acetoin racemase
   (R)-Acetoin <=> (S)-Acetoin  (cytosol)
   Genes: CBY_RS13875 or CBY_RS20240 or WP_003410625.1 or WP_002579586.1

3. alcohol dehydrogenase (glycerol), EC 1.1.1.1
   D-Glyceraldehyde + H+ + NADH <=> Glycerol + NAD+  (cytosol)
   Genes: WP_003411579.1 or CBY_RS11465 or CBY_RS11550 or WP_003413319.1 or FF104_RS06745 [WP_003406549.1]

4. alcohol dehydrogenase Propanal
   H+ + NADH + Propanal <=> NAD+ + 1-Propanol  (cytosol)
   Genes: CBY_RS05365 or CBY_RS00825

5. Dihydroxyacetone phosphotransferase, EC 2.7.1.121
   glycerone + Phosphoenolpyruvate => Dihydroxyacetone phosphate + Pyruvate  (cytosol)
   Genes: (CBY_RS05390 or CBY_RS10130) or (CBY_RS10130 or CBY_RS05390) or (CBY_RS10135 or CBY_RS05395) or (CBY_RS10140 or CBY_RS05400)

6. Methylglyoxal Synthase, EC 4.2.3.3
   Dihydroxyacetone phosphate => methylglyoxal + phosphate  (cytosol)
   Genes: CBY_RS18620 or WP_003412115.1

7. Lactoylglutathione Lyase, EC 4.4.1.5
   Reduced glutathione + methylglyoxal => (R)-S-lactoylglutathionate(1-)  (cytosol)
   Genes: WP_002579893.1 or CBY_RS00970

8. 2-aceto-2-hydroxybutanoate synthase, EC 2.2.1.6
   2-Oxobutanoate + H+ + Pyruvate => (S)-2-Aceto-2-hydroxybutanoate + CO2  (cytosol)
   Genes: WP_003411162.1 or WP_003407797.1

9. acetylenedicarboxylate carboxy-lyase (pyruvate-forming)
   Acetylenedicarboxylate + H2O + H+ <=> CO2 + Pyruvate  (cytosol)
   Genes: WP_003406966.1

10. D-Lactate Dehydrogenase, EC 1.1.1.28
   D-lactate + NAD+ <=> H+ + NADH + Pyruvate  (cytosol)
   Genes: CBY_RS00505 or CBY_RS00505

11. pyruvate formate lyase, EC 2.3.1.54
   CoA + Pyruvate => Acetyl-CoA + Formate  (cytosol)
   Genes: (CBY_RS02295 or CBY_RS05185 or CBY_RS05255 or CBY_RS06385 or CBY_RS05375 or CBY_RS03340) or (CBY_RS05260 or CBY_RS05180 or CBY_RS06380 or CBY_RS03335 or CBY_RS02300 or CBY_RS05370)

12. acetaldehyde dehydrogenase (acetylating), EC 1.2.1.10
   Acetaldehyde + CoA + NAD+ <=> Acetyl-CoA + H+ + NADH  (cytosol)
   Genes: CBY_RS11465

13. Acetyl-CoA:carbon-dioxide ligase (ADP-forming), EC 6.4.1.2
   Acetyl-CoA + Carboxybiotin-carboxyl-carrier protein => Holocarboxylase (biotin covalent bound to Lys residue of apoC) + Malonyl-CoA  (cytosol)
   Genes: CBY_RS12910 and CBY_RS12905

14. Pyruvate-flavodoxin oxidoreductase (EC 1.2.7.-), EC 1.2.7.1
   Acetyl-CoA + CO2 + Reduced ferredoxin <=> CoA + Oxidized ferredoxin + H+ + Pyruvate  (cytosol)
   Genes: CBY_RS01140 or CBY_RS09900 or CBY_RS05960

15. phosphotransacetylase, EC 2.3.1.8
   Acetyl-CoA + phosphate <=> Acetyl phosphate + CoA  (cytosol)
   Genes: pta [WP_002579598.1] or CBY_RS03920

16. acetate kinase, EC 2.7.2.1
   Acetate + ATP <=> Acetyl phosphate + ADP  (cytosol)
   Genes: FF104_RS05600 [WP_003407685.1] or CBY_RS03925

17. acylphosphatase (2), EC 3.6.1.7
   Acetyl phosphate + H2O => Acetate + H+ + phosphate  (cytosol)
   Genes: CBY_RS11120

18. D-Lactate dehydrogenase irreversible, EC 1.1.2.4, 1.1.2.5
   2 Ferricytochrome c + D-lactate => 2 Ferrocytochrome C + 2 H+ + Pyruvate  (cytosol)
   Genes: CBY_RS00505

19. 2-Hydroxyethylenedicarboxylate hydro-lyase
   enol-Oxaloacetate <=> Acetylenedicarboxylate + H2O  (cytosol)
   Genes: WP_003406966.1

20. S lactate acetaldehyde lyase formate forming
   L-lactate => Acetaldehyde + Formate  (cytosol)
   Genes: CBY_RS14480

21. Lactaldehyde reductase (glycolaldehyde)
   glycolaldehyde + H+ + NADH <=> 1,2-Ethanediol + NAD+  (cytosol)
   Genes: WP_003410069.1 or CBY_RS13070

22. D-lactate dehydrogenase, EC 1.1.2.4
   D-lactate + Ubiquinone-8 => Pyruvate + Ubiquinol-8  (cytosol)
   Genes: CBY_RS00505

23. L-Lactate dehydrogenase, irreversible
   2 Ferricytochrome c + L-lactate => 2 Ferrocytochrome C + 2 H+ + Pyruvate  (cytosol)
   Genes: CBY_RS16490 or WP_003407867.1 or WP_003407473.1 or CBY_RS13670 or WP_003410256.1 or CBY_RS03320 or WP_003411577.1 or CBY_RS04750

24. L-Lactate dehydrogenase (ubiquinone), EC 1.1.2.3
   L-lactate + Ubiquinone-8 => Pyruvate + Ubiquinol-8  (cytosol)
   Genes: CBY_RS03320 or WP_003411577.1 or CBY_RS04750 or WP_003407867.1 or CBY_RS16490 or WP_003407473.1 or WP_003410256.1 or CBY_RS13670

25. L-Lactate dehydrogenase (menaquinone), EC 1.1.2.3
   L-lactate + Menaquinone 8 => Menaquinol 8 + Pyruvate  (cytosol)
   Genes: CBY_RS03320 or WP_003411577.1 or CBY_RS04750 or CBY_RS16490 or WP_003407867.1 or CBY_RS13670 or WP_003410256.1 or WP_003407473.1

26. Malic Enzyme (NADP), EC 1.1.1.40
   L-malate + NADP+ => CO2 + NADPH + Pyruvate  (cytosol)
   Genes: CBY_RS01425 or CBY_RS16570

Genes: CBY_RS03150, WP_003407218.1, CBY_RS11465, CBY_RS12910, CBY_RS12905, WP_003411162.1, WP_003407797.1, FF104_RS05600, CBY_RS03925, WP_003406966.1, CBY_RS13875, CBY_RS20240, WP_003410625.1, WP_002579586.1, CBY_RS11120, WP_003411579.1, CBY_RS11550, WP_003413319.1, FF104_RS06745, CBY_RS05365, CBY_RS00825, CBY_RS05390, CBY_RS10130, CBY_RS10135, CBY_RS05395, CBY_RS10140, CBY_RS05400, CBY_RS00505, CBY_RS14480, WP_003410069.1, CBY_RS13070, WP_002579893.1, CBY_RS00970, CBY_RS16490, WP_003407867.1, WP_003407473.1, CBY_RS13670, WP_003410256.1, CBY_RS03320, WP_003411577.1, CBY_RS04750, CBY_RS01425, CBY_RS16570, CBY_RS18620, WP_003412115.1, CBY_RS02295, CBY_RS05185, CBY_RS05255, CBY_RS06385, CBY_RS05375, CBY_RS03340, CBY_RS05260, CBY_RS05180, CBY_RS06380, CBY_RS03335, CBY_RS02300, CBY_RS05370, CBY_RS01140, CBY_RS09900, CBY_RS05960, pta, CBY_RS03920

Subsystem: Pyruvate metabolism